1719.86 (emmamglass/PATHGENN): Cysteine and methionine metabolism
Organism: Corynebacterium pseudotuberculosis
15 reactions and 24 genes.
The model file names no subsystems; reactions are grouped by the subsystem or pathway that their identifiers have in BiGG, VMH, KEGG or MetaCyc, so a group may be only a fragment of its pathway.
Gene identifiers with a prefix, such as mhz:Metho_0595, appear to be sequence matches in KEGG and can belong to other species.

- Acetyl-CoA + L-Serine <=> CoA + O-Acetyl-L-serine in the cytosol. Serine Acetyltransferase (EC 2.3.1.30), encoded by mhz:Metho_0595 or cpl:Cp3995_1748 or mem:Memar_0453.
- H2S + O-Acetyl-L-serine => Acetate + L-Cysteine in the cytosol. Cysteine Synthase (EC 2.5.1.47, 2.5.1.65), encoded by cpl:Cp3995_1747.
- Succinyl-CoA + L-Homoserine => O-Succinyl-L-homoserine + CoA in the cytosol. Homoserine O-Succinyltransferase (EC 2.3.1.46), encoded by cpl:Cp3995_0455 or cpg:CP316_02410.
- Acetyl-CoA + L-Homoserine => CoA + O-Acetyl-L-homoserine in the cytosol. Acetyl-CoA:L-homoserine O-acetyltransferase (EC 2.3.1.31), encoded by cpl:Cp3995_0455 or cpg:CP316_02410.
- H2S + O-Acetyl-L-homoserine => Homocysteine + Acetate in the cytosol. O-Acetyl-L-Homoserine:Hydrogen Sulfide S-(3-Amino-3-Carboxypropyl)Transferase (EC 2.5.1.49, 4.2.99.10), encoded by cpse:CPTA_01000 or cor:Cp267_0476.
- 5-Methyltetrahydrofolate + Homocysteine <=> Tetrahydrofolate + L-Methionine in the cytosol. 5-Methyltetrahydrofolate:L-homocysteine S-methyltransferase (EC 2.1.1.13), encoded by cpl:Cp3995_1072.
- H2O + L-Methionine + trdox <=> L-Methionine S-oxide + trdrd in the cytosol. L-methionine:oxidized-thioredoxin S-oxidoreductase (EC 1.8.4.13, 1.8.4.14), encoded by fis:FIS3754_11970.
- H2O + ATP + L-Methionine => Phosphate + PPi + S-Adenosyl-L-methionine + H+ in the cytosol. Methionine Adenosyltransferase (EC 2.5.1.6), encoded by cpl:Cp3995_1146.
- DNA cytosine + S-Adenosyl-L-methionine <=> DNA 5-methylcytosine + S-Adenosyl-homocysteine + H+ in the cytosol. DNA (cytosine-5-)-methyltransferase (EC 2.1.1.37), encoded by aeq:AEQU_2084 or ank:AnaeK_3948 or blau:DQQ01_14690.
- H2O + S-Adenosyl-homocysteine <=> Homocysteine + Adenosine in the cytosol. ADENOSYLHOMOCYSTEINASE-RXN (EC 3.3.1.1), encoded by cpl:Cp3995_0521.
- L-Serine <=> Dehydroalanine + H2O in the cytosol. L-Serine hydro-lyase (deaminating) (EC 4.3.1.17), encoded by cpl:Cp3995_1182 or cpp:CpP54B96_0370.
- 3-Mercaptolactate + NAD <=> NADH + H+ + Mercaptopyruvate in the cytosol. 3-Mercaptolactate:NAD+ oxidoreductase (EC 1.1.1.27), encoded by cpl:Cp3995_0304 or cpl:Cp3995_2050.
- Mercaptopyruvate + Sulfite <=> Pyruvate + H2S2O3 in the cytosol. 3-Mercaptopyruvate:cyanide sulfurtransferase (EC 2.8.1.2), encoded by bri:FDF13_08965 or cpl:Cp3995_0485 or cpl:Cp3995_1917.
- (2R)-3-Sulfolactate + NAD <=> 3-Sulfopyruvate + NADH + H+ in the cytosol. (R)-2-hydroxyacid:NAD+ oxidoreductase (EC 1.1.1.272, 1.1.1.337), encoded by cpse:CPTA_02190.
- methylthioribose-1-phosphate + Adenine => 5-Methylthioadenosine + Phosphate in the cytosol. S-Methyl-5'-Thioadenosine:Phosphate S-Methyl-5-Thio-Alpha-D-Ribosyl-Transferase (EC 2.4.2.28), encoded by thep:DYI95_005460.